Model Exported from COBRA Toolbox (emilpaulitz/PCM): MetaCyc:UTP and CTP de novo biosynthesis
Organism: an organism or community that the file does not name
3 reactions and 2 genes.

- Adenosine 5-triphosphate + Uridine diphosphate + 0.00284732 prot_G01549 → Adenosine 5-diphosphate + Uridine triphosphate in the chloroplast. ATP:UDP phosphotransferase (EC 2.7.4.6), encoded by ATBay_0_5G61880.
- Adenosine 5-diphosphate + Uridine diphosphate + 1.17539 prot_Q9LSA9 → Adenosine 5-triphosphate + Uridine 5-phosphate in the chloroplast. ATP:UMP phosphotransferase (reversible) (EC 2.7.4.14, 2.7.4.22), encoded by At3g18680.
- Adenosine 5-triphosphate + Uridine 5-phosphate + 1.17539 prot_Q9LSA9 → Adenosine 5-diphosphate + Uridine diphosphate in the chloroplast. ATP:UMP phosphotransferase (EC 2.7.4.14, 2.7.4.22), encoded by At3g18680.

Genes: ATBay_0_5G61880, At3g18680